A KEGG organism pathway
Organism: Streptococcus equi subsp. zooepidemicus CY (Prokaryotes > Bacteria > Bacilli > Streptococcus)
Derived from the reference map by orthology, which does not show that the pathway is active here.

Reaction sequence 1
1) L-Glutamate => L-Glutamyl 5-phosphate. ATP + L-Glutamate <=> ADP + L-Glutamyl 5-phosphate (R00239, EC 2.7.2.11). Catalysed by glutamate 5-kinase: Q426_00900.
2) L-Glutamyl 5-phosphate => L-Glutamate 5-semialdehyde. L-Glutamate 5-semialdehyde + Orthophosphate + NADP+ <=> L-Glutamyl 5-phosphate + NADPH + H+ (R03313, EC 1.2.1.41). Catalysed by glutamate-5-semialdehyde dehydrogenase: proA (Q426_00905).
3) L-Glutamate 5-semialdehyde <=> (S)-1-Pyrroline-5-carboxylate. L-Glutamate 5-semialdehyde <=> (S)-1-Pyrroline-5-carboxylate + H2O (R03314). Non-enzymatic.
4) (S)-1-Pyrroline-5-carboxylate <=> L-Proline. L-Proline + NADP+ <=> (S)-1-Pyrroline-5-carboxylate + NADPH + H+ (R01251, EC 1.5.1.2). Catalysed by pyrroline-5-carboxylate reductase: Q426_09930.

Further reactions
- (S)-1-Pyrroline-5-carboxylate <=> L-Proline. L-Proline + NAD+ <=> (S)-1-Pyrroline-5-carboxylate + NADH + H+ (R01248, EC 1.5.1.2). Catalysed by pyrroline-5-carboxylate reductase: Q426_09930.
- 4-Guanidinobutanamide => 4-Guanidinobutanoate. 4-Guanidinobutanamide + H2O <=> 4-Guanidinobutanoate + Ammonia (R03180, EC 3.5.1.4). Catalysed by amidase: Q426_03285.
- L-1-Pyrroline-3-hydroxy-5-carboxylate => Hydroxyproline. Hydroxyproline + NAD+ <=> L-1-Pyrroline-3-hydroxy-5-carboxylate + NADH + H+ (R03291, EC 1.5.1.2). Catalysed by pyrroline-5-carboxylate reductase: Q426_09930.
- L-1-Pyrroline-3-hydroxy-5-carboxylate => Hydroxyproline. Hydroxyproline + NADP+ <=> L-1-Pyrroline-3-hydroxy-5-carboxylate + NADPH + H+ (R03293, EC 1.5.1.2). Catalysed by pyrroline-5-carboxylate reductase: Q426_09930.

The pathway described above: Arginine and proline metabolism - Streptococcus equi subsp. zooepidemicus CY
KEGG pathway sequ00330
Class: Metabolism > Amino acid metabolism

Modules complete in this genome
- Proline biosynthesis, glutamate => proline (M00015)
